Galactose metabolism in Yarrowia lipolytica
Subsystem of Genome-scale model of Yarrowia lipolytica W29 (yhong075-sketch/iyali26_gem), a genome-scale metabolic model of Yarrowia lipolytica. It holds 5 reactions and 4 genes.

reaction | equation | compartment | EC | gene rule | PMID
R318: galactokinase | ATP + D-galactose → 2 H+_p+1 + ADP + alpha-D-galactose 1-phosphate | cytoplasm | 2.7.1.6 | YALI1_C18258g | -
R319: galactose-1-phosphate uridylyltransferase | 2 H+_p+1 + UTP + alpha-D-galactose 1-phosphate → diphosphate + UDP-D-galactose | cytoplasm | 2.7.7.10, 2.7.7.64, 2.7.7.9 | YALI1_F31405g | -
R779: UDPglucose 4-epimerase | UDP-D-glucose + 2 H+_p+1 ⇌ UDP-D-galactose | cytoplasm | 5.1.3.2 | COBRAProtein655 | -
R780: UDPglucose--hexose-1-phosphate uridylyltransferase | UDP-D-glucose + alpha-D-galactose 1-phosphate + 4 H+_p+1 ⇌ UDP-D-galactose + D-glucose 1-phosphate | cytoplasm | 2.7.7.12 | YALI1_F31405g | -
R793: UTP-glucose-1-phosphate uridylyltransferase | UTP + D-glucose 1-phosphate ⇌ 2 H+_p+1 + UDP-D-glucose + diphosphate | cytoplasm | 2.7.7.9 | YALI1_A02775g | -